One subsystem of iMG746.kb.fix (nidhi112000/iMG746), a genome-scale metabolic model of an organism or community that the file does not name: 12 reactions and 16 genes.
The model file names no subsystems; reactions are grouped by the subsystem or pathway that their identifiers have in BiGG, VMH, KEGG or MetaCyc, so a group may be only a fragment of its pathway.

1. L-Glutamate:NADP+ oxidoreductase (deaminating), EC 1.4.1.4, 1.4.1.3
   L-Glutamate + H2O + NADP ⇌ 2-Oxoglutarate + H+ + NADPH + NH3  (cytosol)
   Genes: MBAR_RS15585

2. 4-Aminobutanoate:2-oxoglutarate aminotransferase, EC 2.6.1.19
   GABA + 2-Oxoglutarate → L-Glutamate + 4-Oxobutanoate  (cytosol)
   Genes: MBAR_RS12680

3. L-Glutamate:NAD+ oxidoreductase (deaminating), EC 1.4.1.4, 1.4.1.3, 1.4.1.2
   L-Glutamate + H2O + NAD ⇌ 2-Oxoglutarate + H+ + NADH + NH3  (cytosol)
   Genes: MBAR_RS15585

4. L-Alanine:2-oxoglutarate aminotransferase, EC 2.6.1.2
   2-Oxoglutarate + L-Alanine ⇌ L-Glutamate + Pyruvate  (cytosol)
   Genes: MBAR_RS06085 and MBAR_RS11040

5. L-Glutamate:ammonia ligase (ADP-forming), EC 6.3.1.2
   ATP + L-Glutamate + NH3 ⇌ ADP + L-Glutamine + H+ + Phosphate  (cytosol)
   Genes: MBAR_RS11570 and MBAR_RS03605

6. L-glutamine:D-fructose-6-phosphate isomerase (deaminating), EC 2.6.1.16
   D-fructose-6-phosphate + L-Glutamine → D-Glucosamine phosphate + L-Glutamate  (cytosol)
   Genes: MBAR_RS10735

7. L-Aspartate:2-oxoglutarate aminotransferase, EC 2.6.1.1
   2-Oxoglutarate + L-Aspartate ⇌ L-Glutamate + Oxaloacetate  (cytosol)
   Genes: MBAR_RS11055 and MBAR_RS16500 and MBAR_RS08245 and MBAR_RS11040

8. L-glutamate 1-carboxy-lyase (4-aminobutanoate-forming), EC 4.1.1.15
   L-Glutamate + H+ → GABA + CO2  (cytosol)
   Genes: MBAR_RS14580

9. L-aspartate:L-glutamine amido-ligase (AMP-forming), EC 6.3.5.4
   L-Aspartate + ATP + L-Glutamine + H2O → AMP + L-Asparagine + L-Glutamate + H+ + PPi  (cytosol)
   Genes: MBAR_RS11990

10. L-Asparagine amidohydrolase, EC 3.5.1.1, 3.5.1.38
   L-Asparagine + H2O → L-Aspartate + NH3  (cytosol)
   Genes: MBAR_RS00120

11. Succinate-semialdehyde:NAD+ oxidoreductase, EC 1.2.1.16, 1.2.1.24
   H2O + NAD + 4-Oxobutanoate → 2 H+ + NADH + Succinate  (cytosol)
   Genes: MBAR_RS02735 and MBAR_RS08625 and MBAR_RS13460

12. Succinate-semialdehyde:NADP+ oxidoreductase, EC 1.2.1.79, 1.2.1.16
   H2O + NADP + 4-Oxobutanoate → 2 H+ + NADPH + Succinate  (cytosol)
   Genes: MBAR_RS02735 and MBAR_RS08625 and MBAR_RS13460

Genes: MBAR_RS15585, MBAR_RS02735, MBAR_RS08625, MBAR_RS13460, MBAR_RS12680, MBAR_RS10735, MBAR_RS11570, MBAR_RS03605, MBAR_RS11990, MBAR_RS00120, MBAR_RS06085, MBAR_RS11040, MBAR_RS11055, MBAR_RS16500, MBAR_RS08245, MBAR_RS14580

Subsystem: Alanine, aspartate and glutamate metabolism